A KEGG organism pathway
Organism: Zingiber officinale (ginger) (Eukaryotes > Plants > Monocots > Ginger family) (part 5 of 7)
Derived from the reference map by orthology, which does not show that the pathway is active here.

[Further reactions]
Sinapoyl aldehyde <=> Sinapoyl-CoA. Sinapoyl aldehyde + CoA + NADP+ <=> Sinapoyl-CoA + NADPH + H+ (R02220, EC 1.2.1.44). Catalysed by cinnamoyl-CoA reductase: 121982347, 121986230, 122042794, 122047311.
Sinapoyl aldehyde <=> Sinapate. Sinapoyl aldehyde + NAD+ + H2O <=> Sinapate + NADH + H+ (R07441, EC 1.2.1.68). Catalysed by coniferyl-aldehyde dehydrogenase: 121970151, 121970152, 121975243, 121996889, 122000746, 122005034, 122009933, 122020710, 122052131, 122052145.
Sinapoyl aldehyde <=> Sinapate. Sinapoyl aldehyde + NADP+ + H2O <=> Sinapate + NADPH + H+ (R07442, EC 1.2.1.68). Catalysed by coniferyl-aldehyde dehydrogenase: 121970151, 121970152, 121975243, 121996889, 122000746, 122005034, 122009933, 122020710, 122052131, 122052145.
Geranylgeranyl diphosphate <=> Phytyl diphosphate. Geranylgeranyl diphosphate + 3 H+ + 3 NADPH <=> Phytyl diphosphate + 3 NADP+ (R02063, EC 1.3.1.83). Catalysed by geranylgeranyl diphosphate/geranylgeranyl-bacteriochlorophyllide a reductase: 121981453, 122025374, 122038090, 122056583.
Geranylgeranyl diphosphate <=> all-trans-Nonaprenyl diphosphate. Geranylgeranyl diphosphate + 5 Isopentenyl diphosphate <=> all-trans-Nonaprenyl diphosphate + 5 Diphosphate (R09251, EC 2.5.1.85). Catalysed by all-trans-nonaprenyl-diphosphate synthase: 121981590, 121985468, 122002606, 122006850.
Geranylgeranyl diphosphate <=> (E,E)-Geranyllinalool. Geranylgeranyl diphosphate + H2O <=> (E,E)-Geranyllinalool + Diphosphate (R10533, EC 4.2.3.144). Catalysed by geranyllinalool synthase: 121972243, 121978100.
ent-7alpha-Hydroxykaur-16-en-19-oic acid <=> 6beta,7beta-Dihydroxykaurenoic acid. ent-7alpha-Hydroxykaur-16-en-19-oic acid + [Reduced NADPH---hemoprotein reductase] + Oxygen <=> 6beta,7beta-Dihydroxykaurenoic acid + [Oxidized NADPH---hemoprotein reductase] + H2O (R06296, EC 1.14.14.107). Catalysed by ent-kaurenoic acid monooxygenase: 121973813, 121973815, 121975874, 121977793, 122002203, 122006465.
all-trans-Neurosporene <=> beta-Zeacarotene (R04801, EC 5.5.1.19). Catalysed by lycopene beta-cyclase: 121970914, 121976708, 121976710.
Dimethylallyl diphosphate <=> tRNA containing 6-isopentenyladenosine. Dimethylallyl diphosphate + tRNA adenine <=> Diphosphate + tRNA containing 6-isopentenyladenosine (R01122, EC 2.5.1.75). Catalysed by tRNA dimethylallyltransferase: 122016227, 122036761, 122051632, 122056166, 122056168.
cis-Zeatin <=> O-beta-D-Glucopyranosyl-cis-zeatin. UDP-glucose + cis-Zeatin <=> UDP + O-beta-D-Glucopyranosyl-cis-zeatin (R07260, EC 2.4.1.215). Catalysed by cis-zeatin O-glucosyltransferase: 121990316, 121992834, 121992836, 121992839, 121994161, 121994163, 121994986, 121995004, 122021443, 122025569.
Dimethylallyl diphosphate <=> N6-(delta2-Isopentenyl)-adenosine 5'-monophosphate. Dimethylallyl diphosphate + AMP <=> Diphosphate + N6-(delta2-Isopentenyl)-adenosine 5'-monophosphate (R04038, EC 2.5.1.27). Catalysed by adenylate dimethylallyltransferase (cytokinin synthase): 121973098, 121973811, 121977341, 121977798, 121980064, 121983285, 121985840, 121987022, 121999674, 122000428, 122003976, 122004617, 122010825, 122013766, 122026573, 122026574, 122026575, 122026576, 122026577, 122027893, 122029013, 122029014, 122029015, 122029017, 122029018, 122029019, 122030262, 122031994, 122034569, 122037836, 122039557, 122040104, 122049032, 122049506, 122053236.
N6-(delta2-Isopentenyl)-adenosine 5'-monophosphate <=> trans-Zeatin riboside monophosphate. N6-(delta2-Isopentenyl)-adenosine 5'-monophosphate + [Reduced NADPH---hemoprotein reductase] + Oxygen <=> trans-Zeatin riboside monophosphate + [Oxidized NADPH---hemoprotein reductase] + H2O (R08055). Catalysed by cytokinin trans-hydroxylase: 122027340, 122029704.
Dihydrozeatin <=> Dihydrozeatin-O-glucoside. Dihydrozeatin + UDP-glucose <=> Dihydrozeatin-O-glucoside + UDP (R08076, EC 2.4.1.-). Catalysed by UDP-glucosyltransferase 73C: 122000099, 122005686, 122010975, 122014903.
N6-(Delta2-Isopentenyl)-adenine <=> Adenine. N6-(Delta2-Isopentenyl)-adenine + H2O + Acceptor <=> Adenine + 3-Methyl-2-butenal + Reduced acceptor (R05708, EC 1.5.99.12). Catalysed by cytokinin dehydrogenase: 121967385, 121979802, 121980446, 121983300, 121984355, 121984891, 121985948, 121988745, 121989900, 121992830, 121993700, 121996797, 121997678, 122001289, 122005582, 122007220, 122007901, 122013250, 122015854, 122019920, 122021879, 122023396, 122023740, 122025725, 122040922, 122043555, 122043987, 122043996, 122044012, 122044023, 122045431, 122050720, 122052597.
Dimethylallyl diphosphate <=> Isopentenyladenosine-5'-triphosphate. Dimethylallyl diphosphate + ATP <=> Isopentenyladenosine-5'-triphosphate + Diphosphate (R08051, EC 2.5.1.112). Catalysed by adenylate dimethylallyltransferase (cytokinin synthase): 121973098, 121973811, 121977341, 121977798, 121980064, 121983285, 121985840, 121987022, 121999674, 122000428, 122003976, 122004617, 122010825, 122013766, 122026573, 122026574, 122026575, 122026576, 122026577, 122027893, 122029013, 122029014, 122029015, 122029017, 122029018, 122029019, 122030262, 122031994, 122034569, 122037836, 122039557, 122040104, 122049032, 122049506, 122053236.
Isopentenyladenosine-5'-triphosphate <=> trans-Zeatin riboside triphosphate. Isopentenyladenosine-5'-triphosphate + [Reduced NADPH---hemoprotein reductase] + Oxygen <=> trans-Zeatin riboside triphosphate + [Oxidized NADPH---hemoprotein reductase] + H2O (R08053). Catalysed by cytokinin trans-hydroxylase: 122027340, 122029704.
Dimethylallyl diphosphate <=> 1-Hydroxy-2-methyl-2-butenyl 4-diphosphate. Dimethylallyl diphosphate + 2 Oxidized ferredoxin + H2O <=> 1-Hydroxy-2-methyl-2-butenyl 4-diphosphate + 2 Reduced ferredoxin + 2 H+ (R08210, EC 1.17.7.4). Catalysed by 4-hydroxy-3-methylbut-2-en-1-yl diphosphate reductase: 121982087, 121985963, 121992415, 121992595, 122036424, 122041736, 122046262.
Menaquinone <=> Menaquinol. Menaquinone + H+ + NADH <=> Menaquinol + NAD+ (R02964, EC 1.6.5.2). Catalysed by NAD(P)H dehydrogenase (quinone): 121975967, 121982092, 121982093, 121988629, 121997511, 122003084, 122007342, 122032743, 122034295, 122034807.
Phylloquinol <=> Phylloquinone. Phylloquinone + NADH + H+ <=> Phylloquinol + NAD+ (R03816, EC 1.6.5.2). Catalysed by NAD(P)H dehydrogenase (quinone): 121975967, 121982092, 121982093, 121988629, 121997511, 122003084, 122007342, 122032743, 122034295, 122034807.
L-Valine <=> (E)-2-Methylpropanal oxime. L-Valine + 2 Oxygen + 2 [Reduced NADPH---hemoprotein reductase] <=> (E)-2-Methylpropanal oxime + 2 [Oxidized NADPH---hemoprotein reductase] + CO2 + 3 H2O (R08663, EC 1.14.14.38). Catalysed by valine N-monooxygenase: 121973513, 122013704.
L-Valine <=> N-Hydroxy-L-valine. L-Valine + Oxygen + [Reduced NADPH---hemoprotein reductase] <=> N-Hydroxy-L-valine + [Oxidized NADPH---hemoprotein reductase] + H2O (R10031, EC 1.14.14.38). Catalysed by valine N-monooxygenase: 121973513, 122013704.
N-Hydroxy-L-valine <=> N,N-Dihydroxy-L-valine. N-Hydroxy-L-valine + Oxygen + [Reduced NADPH---hemoprotein reductase] <=> N,N-Dihydroxy-L-valine + [Oxidized NADPH---hemoprotein reductase] + H2O (R10032, EC 1.14.14.38). Catalysed by valine N-monooxygenase: 121973513, 122013704.
N,N-Dihydroxy-L-valine <=> (E)-2-Methylpropanal oxime. N,N-Dihydroxy-L-valine <=> (E)-2-Methylpropanal oxime + CO2 + H2O (R10033, EC 1.14.14.38). Catalysed by valine N-monooxygenase: 121973513, 122013704.
L-Isoleucine <=> N-Hydroxy-L-isoleucine. L-Isoleucine + Oxygen + [Reduced NADPH---hemoprotein reductase] <=> N-Hydroxy-L-isoleucine + [Oxidized NADPH---hemoprotein reductase] + H2O (R10027, EC 1.14.14.38). Catalysed by valine N-monooxygenase: 121973513, 122013704.
N-Hydroxy-L-isoleucine <=> N,N-Dihydroxy-L-isoleucine. N-Hydroxy-L-isoleucine + Oxygen + [Reduced NADPH---hemoprotein reductase] <=> N,N-Dihydroxy-L-isoleucine + [Oxidized NADPH---hemoprotein reductase] + H2O (R10028, EC 1.14.14.38). Catalysed by valine N-monooxygenase: 121973513, 122013704.
N,N-Dihydroxy-L-isoleucine <=> (E)-2-Methylbutanal oxime. N,N-Dihydroxy-L-isoleucine <=> (E)-2-Methylbutanal oxime + CO2 + H2O (R10029, EC 1.14.14.38). Catalysed by valine N-monooxygenase: 121973513, 122013704.
L-Glutamate <=> 2-Oxoglutarate. 2 L-Glutamate + NAD+ <=> L-Glutamine + 2-Oxoglutarate + NADH + H+ (R00093, EC 1.4.1.14). Catalysed by glutamate synthase (NADH): 122020245, 122025187, 122026291, 122032959, 122033388.
2-Oxoglutarate <=> Succinyl-CoA. 2-Oxoglutarate + CoA + NAD+ <=> Succinyl-CoA + CO2 + NADH + H+ (R08549, EC 1.2.1.105). Catalysed by 2-oxoglutarate dehydrogenase E1 component: 121981478, 121985356, 122002704, 122006947, 122009519, 122017623, 122024795; dihydrolipoyl dehydrogenase: 121982037, 121985907, 122009962, 122015401, 122031834, 122034484; 2-oxoglutarate dehydrogenase E2 component (dihydrolipoamide succinyltransferase): 121970191, 121971628, 121975276, 121976025.
L-Glutamate <=> L-Glutamyl 5-phosphate. ATP + L-Glutamate <=> ADP + L-Glutamyl 5-phosphate (R00239, EC 2.7.2.11). Catalysed by delta-1-pyrroline-5-carboxylate synthetase: 121971456, 121976196, 122021784, 122025715.
L-Glutamate <=> N-Acetyl-L-glutamate. Acetyl-CoA + L-Glutamate <=> CoA + N-Acetyl-L-glutamate (R00259, EC 2.3.1.1). Catalysed by glutamate N-acetyltransferase / amino-acid N-acetyltransferase: 122003041, 122007296; amino-acid N-acetyltransferase: 122008356, 122016015, 122027070, 122029482.
N-Acetyl-L-glutamate <=> N-Acetyl-L-glutamate 5-phosphate. ATP + N-Acetyl-L-glutamate <=> ADP + N-Acetyl-L-glutamate 5-phosphate (R02649, EC 2.7.2.8). Catalysed by acetylglutamate kinase: 121989279, 121998230.
Uroporphyrinogen I <=> Coproporphyrinogen I. Uroporphyrinogen I <=> Coproporphyrinogen I + 4 CO2 (R04972, EC 4.1.1.37). Catalysed by uroporphyrinogen decarboxylase: 122027209, 122029587, 122050966, 122055540.
Coproporphyrinogen III <=> Coproporphyrin III. Coproporphyrinogen III + 3 Oxygen <=> Coproporphyrin III + 3 Hydrogen peroxide (R04178, EC 1.3.3.15). Catalysed by protoporphyrinogen/coproporphyrinogen III oxidase: 122010073, 122015956, 122020542, 122024025.
Protoporphyrin <=> Magnesium protoporphyrin. ATP + Protoporphyrin + Magnesium cation + H2O <=> ADP + Orthophosphate + Magnesium protoporphyrin + 2 H+ (R03877, EC 6.6.1.1). Catalysed by magnesium chelatase subunit H: 122041946, 122046471; magnesium chelatase subunit D: 122019659, 122022699; magnesium chelatase subunit I: 122050968, 122055542.
Magnesium protoporphyrin <=> Magnesium protoporphyrin monomethyl ester. S-Adenosyl-L-methionine + Magnesium protoporphyrin <=> S-Adenosyl-L-homocysteine + Magnesium protoporphyrin monomethyl ester (R04237, EC 2.1.1.11). Catalysed by magnesium-protoporphyrin O-methyltransferase: 122008761, 122015774.
Magnesium protoporphyrin monomethyl ester <=> 13(1)-Hydroxy-magnesium-protoporphyrin IX 13-monomethyl ester. Magnesium protoporphyrin monomethyl ester + NADPH + H+ + Oxygen <=> 13(1)-Hydroxy-magnesium-protoporphyrin IX 13-monomethyl ester + NADP+ + H2O (R06265, EC 1.14.13.81). Catalysed by magnesium-protoporphyrin IX monomethyl ester (oxidative) cyclase: 122042525, 122047043.
13(1)-Hydroxy-magnesium-protoporphyrin IX 13-monomethyl ester <=> 13(1)-Oxo-magnesium-protoporphyrin IX 13-monomethyl ester. 13(1)-Hydroxy-magnesium-protoporphyrin IX 13-monomethyl ester + NADPH + H+ + Oxygen <=> 13(1)-Oxo-magnesium-protoporphyrin IX 13-monomethyl ester + NADP+ + 2 H2O (R06266, EC 1.14.13.81). Catalysed by magnesium-protoporphyrin IX monomethyl ester (oxidative) cyclase: 122042525, 122047043.
13(1)-Oxo-magnesium-protoporphyrin IX 13-monomethyl ester <=> Divinylprotochlorophyllide. 13(1)-Oxo-magnesium-protoporphyrin IX 13-monomethyl ester + NADPH + H+ + Oxygen <=> Divinylprotochlorophyllide + NADP+ + 2 H2O (R06267, EC 1.14.13.81). Catalysed by magnesium-protoporphyrin IX monomethyl ester (oxidative) cyclase: 122042525, 122047043.
Heme <=> Heme O. Heme + H2O + trans,trans-Farnesyl diphosphate <=> Heme O + Diphosphate (R07411, EC 2.5.1.141). Catalysed by heme o synthase: 122024375, 122055639.
Heme O <=> Heme A. Heme O + H2O + 2 Acceptor <=> Heme A + 2 Reduced acceptor (R07412, EC 1.17.99.9). Catalysed by heme a synthase: 122027346, 122029647.
Heme <=> Biliverdin. Heme + 6 Reduced ferredoxin + 3 Oxygen + 6 H+ <=> Biliverdin + Fe2+ + CO + 6 Oxidized ferredoxin + 3 H2O (R11579, EC 1.14.15.20). Catalysed by heme oxygenase (biliverdin-producing, ferredoxin): 121970063, 121979463, 121982802, 121986619, 121987593, 122000063, 122004409, 122008160, 122016136, 122026239, 122027454, 122028667, 122031149, 122031360, 122033555, 122034561, 122039657, 122040056.
3-Phospho-D-glycerate <=> 3-Phospho-D-glyceroyl phosphate. ATP + 3-Phospho-D-glycerate <=> ADP + 3-Phospho-D-glyceroyl phosphate (R01512, EC 2.7.2.3). Catalysed by phosphoglycerate kinase: 121975729, 122000734, 122005023, 122009378, 122011769, 122014489, 122015882, 122020204, 122024060, 122034550.
3-Phospho-D-glycerate <=> 3-Phosphonooxypyruvate. 3-Phospho-D-glycerate + NAD+ <=> 3-Phosphonooxypyruvate + NADH + H+ (R01513, EC 1.1.1.95). Catalysed by D-3-phosphoglycerate dehydrogenase / 2-oxoglutarate reductase: 121970753, 121975848, 121982148, 122006456, 122032076, 122034445, 122038156, 122053201.
L-Serine <=> Pyruvate. L-Serine <=> Pyruvate + Ammonia (R00220, EC 4.3.1.19). Catalysed by threonine dehydratase: 121970498, 121975572, 122001549, 122005849.
L-Serine <=> O-Phospho-L-serine. O-Phospho-L-serine + H2O <=> L-Serine + Orthophosphate (R00582, EC 3.1.3.3). Catalysed by phosphoserine phosphatase: 121979366, 121986459.
O-Phospho-L-serine <=> 3-Phosphonooxypyruvate. O-Phospho-L-serine + 2-Oxoglutarate <=> 3-Phosphonooxypyruvate + L-Glutamate (R04173, EC 2.6.1.52). Catalysed by phosphoserine aminotransferase: 122027324, 122029714.
L-Cystathionine <=> L-Homocysteine. L-Cystathionine + H2O <=> L-Homocysteine + Ammonia + Pyruvate (R01286, EC 4.4.1.13). Catalysed by cysteine-S-conjugate beta-lyase: 121969273, 121974387.
2-(2'-Methylthio)ethylmalic acid <=> 3-(2'-Methylthio)ethylmalic acid (R08620, EC 4.2.1.170). Catalysed by 3-isopropylmalate/(R)-2-methylmalate dehydratase large subunit: 121980277, 121984188, 122040770, 122045296.
2-Oxo-5-methylthiopentanoic acid <=> Homomethionine. 2-Oxo-5-methylthiopentanoic acid + L-Amino acid <=> Homomethionine + 2-Oxo acid (R08622, EC 2.6.1.-). Catalysed by branched-chain amino acid aminotransferase: 121982317, 121986204, 122040181, 122041733, 122046256, 122047337.
L-Homocysteine <=> L-Methionine. 5-Methyltetrahydropteroyltri-L-glutamate + L-Homocysteine <=> Tetrahydropteroyltri-L-glutamate + L-Methionine (R04405, EC 2.1.1.14). Catalysed by 5-methyltetrahydropteroyltriglutamate--homocysteine methyltransferase: 121979591, 121980985, 121984084, 121984874, 122012221, 122014768, 122037917.
L-Homocysteine <=> L-Methionine. S-Methyl-L-methionine + L-Homocysteine <=> 2 L-Methionine (R11063, EC 2.1.1.10). Catalysed by homocysteine S-methyltransferase: 121972336, 121972808, 121994982, 121999355, 121999399, 122000965, 122004974, 122008314, 122009900, 122010416, 122016751, 122016989, 122026587, 122040083, 122042245, 122046776, 122054802.
2-Phospho-D-glycerate <=> Phosphoenolpyruvate. 2-Phospho-D-glycerate <=> Phosphoenolpyruvate + H2O (R00658, EC 4.2.1.11). Catalysed by enolase 1/2/3: 121971239, 121976434, 121980922, 121982493, 121984812, 121986396, 122020412, 122023635, 122041144, 122042625, 122045649, 122047136.
2-Phospho-D-glycerate <=> 3-Phospho-D-glycerate (R01518, EC 5.4.2.11, 5.4.2.12). Catalysed by 2,3-bisphosphoglycerate-dependent phosphoglycerate mutase: 121990246, 121994055, 121997572, 122036922, 122041517, 122046029; 2,3-bisphosphoglycerate-independent phosphoglycerate mutase: 121967785, 121969204, 121974322, 122037625; 2,3-bisphosphoglycerate-dependent phosphoglycerate mutase: 122000857, 122005150.
Ammonia <=> L-Glutamine. L-Glutamine + H2O <=> L-Glutamate + Ammonia (R00256, EC 6.3.5.5). Catalysed by carbamoyl-phosphate synthase large subunit: 122051211, 122055872, 122055875; carbamoyl-phosphate synthase small subunit: 122026878, 122029314.
L-Proline <=> (S)-1-Pyrroline-5-carboxylate. L-Proline + NAD+ <=> (S)-1-Pyrroline-5-carboxylate + NADH + H+ (R01248, EC 1.5.1.2). Catalysed by pyrroline-5-carboxylate reductase: 122030852, 122033611.
L-Proline <=> (S)-1-Pyrroline-5-carboxylate. L-Proline + NADP+ <=> (S)-1-Pyrroline-5-carboxylate + NADPH + H+ (R01251, EC 1.5.1.2). Catalysed by pyrroline-5-carboxylate reductase: 122030852, 122033611.
L-Proline <=> (S)-1-Pyrroline-5-carboxylate. L-Proline + Quinone <=> (S)-1-Pyrroline-5-carboxylate + Hydroquinone (R01253, EC 1.5.5.2). Catalysed by proline dehydrogenase: 121984352, 122000920, 122003541, 122008581, 122012191, 122014250.
ATP + Glycerol <=> ADP + sn-Glycerol 3-phosphate (R00847, EC 2.7.1.30). Catalysed by glycerol kinase: 121998082, 121998576, 122001213, 122005495, 122043367, 122047892.
Links sn-Glycerol 3-phosphate and Glycerol. sn-Glycerol 3-phosphate + H2O <=> Glycerol + Orthophosphate (R00841, EC 3.1.3.21). Catalysed by (DL)-glycerol-3-phosphatase: 122006459, 122006460.
ADP <=> ATP. ATP + H2O <=> ADP + Orthophosphate (R00086, EC 3.6.1.15, 3.6.1.5). Catalysed by apyrase: 122001358, 122005656, 122008407, 122015331; nucleoside-triphosphatase: 121981426, 122009187; apyrase: 122002551, 122006798, 122012582, 122014787, 122040469, 122044992.
Links 1-Acylglycerol and Glycerol. 1-Acylglycerol + H2O <=> Glycerol + Fatty acid (R01351, EC 3.1.1.23). Catalysed by acylglycerol lipase: 122008485, 122008976, 122016195, 122017807, 122018541, 122025756, 122027941, 122030140, 122041313, 122045805.
Links D-Glyceraldehyde and D-Glycerate. D-Glyceraldehyde + NAD+ + H2O <=> D-Glycerate + NADH + H+ (R01752, EC 1.2.1.3). Catalysed by aldehyde dehydrogenase (NAD+): 121967559, 121982356, 121986242, 122001027, 122005308, 122017739, 122027050, 122029435, 122040918, 122045429, 122049409, 122052791; aldehyde dehydrogenase family 7 member A1: 121988679, 121997609, 122041536, 122046049.
Links Triacylglycerol and 1,2-Diacyl-sn-glycerol. Triacylglycerol + H2O <=> 1,2-Diacyl-sn-glycerol + Fatty acid (R02250, EC 3.1.1.3). Catalysed by TAG lipase / steryl ester hydrolase / phospholipase A2 / LPA acyltransferase: 122022720, 122042329, 122046843, 122053821.
1,2-Diacyl-sn-glycerol <=> Phosphatidate. Phosphatidate + H2O <=> 1,2-Diacyl-sn-glycerol + Orthophosphate (R02239, EC 3.1.3.4). Catalysed by phosphatidate phosphatase LPIN: 121988802, 121997745, 122045818; diacylglycerol diphosphate phosphatase / phosphatidate phosphatase: 121971909, 121976944, 121979247, 121983896, 121989003, 121996373, 121997939, 122010567, 122011822, 122014887, 122044209.
Phosphatidylserine <=> Phosphatidylethanolamine. Phosphatidylserine <=> Phosphatidylethanolamine + CO2 (R02055, EC 4.1.1.65). Catalysed by phosphatidylserine decarboxylase: 121989293, 121995374, 121995375, 122041048, 122045583.
Phosphatidylethanolamine <=> Phosphatidate. Phosphatidylethanolamine + H2O <=> Ethanolamine + Phosphatidate (R02051, EC 3.1.4.4). Catalysed by phospholipase D1/2: 121967617, 121970013, 121975129, 121982427, 121985697, 121986322, 121988726, 121989030, 121989913, 121989974, 121993715, 121993803, 121997658, 121997988, 122012408, 122014844, 122027036, 122028748, 122029818, 122030955, 122040886, 122040993, 122042978, 122043614, 122045499, 122047488, 122048201, 122052855; phospholipase D3/4: 121986355, 122037857.
Phosphatidate <=> CDP-diacylglycerol. CTP + Phosphatidate <=> Diphosphate + CDP-diacylglycerol (R01799, EC 2.7.7.41). Catalysed by phosphatidate cytidylyltransferase: 121972124, 121977143, 122006340, 122031782, 122034254, 122036282, 122055473.
Phosphatidylcholine <=> Phosphatidate. Phosphatidylcholine + H2O <=> Phosphatidate + Choline (R01310, EC 3.1.4.4). Catalysed by phospholipase D1/2: 121967617, 121970013, 121975129, 121982427, 121985697, 121986322, 121988726, 121989030, 121989913, 121989974, 121993715, 121993803, 121997658, 121997988, 122012408, 122014844, 122027036, 122028748, 122029818, 122030955, 122040886, 122040993, 122042978, 122043614, 122045499, 122047488, 122048201, 122052855; phospholipase D3/4: 121986355, 122037857.
Phosphatidate <=> 1-Acyl-sn-glycerol 3-phosphate. Phosphatidate + CoA <=> 1-Acyl-sn-glycerol 3-phosphate + Acyl-CoA (R02241, EC 2.3.1.51). Catalysed by 1-acyl-sn-glycerol-3-phosphate acyltransferase: 121971032, 121976631; lysocardiolipin and lysophospholipid acyltransferase: 122051570, 122056096; lysophospholipid acyltransferase: 122032147, 122034645; lysophosphatidic acid acyltransferase / lysophosphatidylinositol acyltransferase: 122027245, 122030436, 122030826, 122034473, 122051078, 122055970; TAG lipase / steryl ester hydrolase / phospholipase A2 / LPA acyltransferase: 122022720, 122042329, 122046843, 122053821.
Phosphatidylcholine <=> 1,2-Diacyl-sn-glycerol. Phosphatidylcholine + H2O <=> 1,2-Diacyl-sn-glycerol + Choline phosphate (R01312, EC 3.1.4.3). Catalysed by phospholipase C: 121969760, 121974889, 121978080, 121978376, 121989405, 121990774, 121994644, 121998353, 122012102, 122016498, 122037299, 122037391, 122043224, 122047747, 122051882, 122056409.
1,2-Diacyl-sn-glycerol <=> Phosphatidate. ATP + 1,2-Diacyl-sn-glycerol <=> ADP + Phosphatidate (R02240, EC 2.7.1.107). Catalysed by diacylglycerol kinase (ATP): 121967111, 121967421, 121981659, 121985523, 121989277, 121998228, 122001484, 122005777, 122008317, 122009304, 122017548, 122017730, 122042857, 122043136, 122047380, 122047668, 122052304, 122052642.
Links 1,2-Diacyl-sn-glycerol and Triacylglycerol. Phospholipid + 1,2-Diacyl-sn-glycerol <=> Lysophospholipid + Triacylglycerol (R05333, EC 2.3.1.158). Catalysed by phospholipid:diacylglycerol acyltransferase: 122026964, 122029496, 122032825, 122033498.
Links Triacylglycerol and 1,2-Diacyl-sn-glycerol. Triacylglycerol + CoA <=> 1,2-Diacyl-sn-glycerol + Acyl-CoA (R02251, EC 2.3.1.20). Catalysed by diacylglycerol O-acyltransferase 1: 121992650, 121992653, 121995395, 121996609, 121996611, 122037844, 122052214, 122056697; diacylglycerol O-acyltransferase 2, plant: 121988470, 121997353, 122002946, 122007201, 122011441, 122015468, 122027592, 122029828; diacylglycerol/phytol O-acyltransferase: 121967209, 121979844, 121984093.
Links 1,2-Diacyl-sn-glycerol and Sulfoquinovosyldiacylglycerol. UDP-6-sulfoquinovose + 1,2-Diacyl-sn-glycerol <=> Sulfoquinovosyldiacylglycerol + UDP (R06867). Catalysed by sulfoquinovosyltransferase: 122001189, 122005470, 122008725, 122012608, 122015991, 122017290.
Phosphatidylcholine <=> (9Z,12Z,15Z)-Octadecatrienoic acid. Phosphatidylcholine + H2O <=> 1-Acyl-sn-glycero-3-phosphocholine + (9Z,12Z,15Z)-Octadecatrienoic acid (R07859, EC 3.1.1.4). Catalysed by secretory phospholipase A2: 121986178, 121988355, 121997260, 122038546; TAG lipase / steryl ester hydrolase / phospholipase A2 / LPA acyltransferase: 122022720, 122042329, 122046843, 122053821.
Phosphatidylcholine <=> (9Z,12Z,15Z)-Octadecatrienoic acid. Phosphatidylcholine + H2O <=> 2-Acyl-sn-glycero-3-phosphocholine + (9Z,12Z,15Z)-Octadecatrienoic acid (R07860, EC 3.1.1.32). Catalysed by phospholipase A1: 122026841, 122029294; phospholipase A1: 121969530, 121974664, 121982023, 121985891.
Phosphatidylethanolamine <=> 1,2-Diacyl-sn-glycerol. Phosphatidylethanolamine + H2O <=> 1,2-Diacyl-sn-glycerol + Ethanolamine phosphate (R02052, EC 3.1.4.3). Catalysed by phospholipase C: 121969760, 121974889, 121978080, 121978376, 121989405, 121990774, 121994644, 121998353, 122012102, 122016498, 122037299, 122037391, 122043224, 122047747, 122051882, 122056409.
Phosphatidyl-N-methylethanolamine <=> Phosphatidyl-N-dimethylethanolamine. S-Adenosyl-L-methionine + Phosphatidyl-N-methylethanolamine <=> S-Adenosyl-L-homocysteine + Phosphatidyl-N-dimethylethanolamine (R03424, EC 2.1.1.71). Catalysed by phosphatidyl-N-methylethanolamine N-methyltransferase: 122026709, 122029183.
Phosphatidyl-N-dimethylethanolamine <=> Phosphatidylcholine. S-Adenosyl-L-methionine + Phosphatidyl-N-dimethylethanolamine <=> S-Adenosyl-L-homocysteine + Phosphatidylcholine (R01320, EC 2.1.1.71). Catalysed by phosphatidyl-N-methylethanolamine N-methyltransferase: 122026709, 122029183.
Phosphatidylethanolamine <=> 1,2-Diacyl-sn-glycerol. CDP-ethanolamine + 1,2-Diacyl-sn-glycerol <=> CMP + Phosphatidylethanolamine (R02057, EC 2.7.8.1). Catalysed by ethanolaminephosphotransferase: 121980247, 121984158, 122036851.
Phosphatidylserine <=> Phosphatidylethanolamine. Phosphatidylethanolamine + L-Serine <=> Phosphatidylserine + Ethanolamine (R07376, EC 2.7.8.29). Catalysed by phosphatidylserine synthase 2: 121992953, 121996948, 121999730, 122018840, 122023489.
ADP <=> ATP. ATP + NDP <=> ADP + Nucleoside triphosphate (R00331, EC 2.7.4.6). Catalysed by nucleoside-diphosphate kinase: 121971261, 121976413, 121980423, 121982624, 121984835, 121985197, 121987249, 122027203, 122029622, 122038431, 122040729, 122045263.
L-Ornithine <=> L-Glutamate 5-semialdehyde. L-Ornithine + 2-Oxoglutarate <=> L-Glutamate 5-semialdehyde + L-Glutamate (R00667, EC 2.6.1.13). Catalysed by ornithine--oxo-acid transaminase: 122042946, 122047459.
L-Glutamate 5-semialdehyde <=> L-Glutamyl 5-phosphate. L-Glutamate 5-semialdehyde + Orthophosphate + NADP+ <=> L-Glutamyl 5-phosphate + NADPH + H+ (R03313, EC 1.2.1.41). Catalysed by delta-1-pyrroline-5-carboxylate synthetase: 121971456, 121976196, 122021784, 122025715.
N-Acetyl-L-glutamate 5-semialdehyde <=> N-Acetyl-L-glutamate 5-phosphate. N-Acetyl-L-glutamate 5-semialdehyde + Orthophosphate + NADP+ <=> N-Acetyl-L-glutamate 5-phosphate + NADPH + H+ (R03443, EC 1.2.1.38). Catalysed by N-acetyl-gamma-glutamyl-phosphate reductase: 121988605, 122038727.
N-Methylputrescine <=> 1-Methylpyrrolinium. N-Methylputrescine + Oxygen + H+ <=> 1-Methylpyrrolinium + Hydrogen peroxide + Ammonia (R04027, EC 1.4.3.21). Catalysed by primary-amine oxidase: 121967587, 121984386, 122005554, 122014513, 122018916, 122022611, 122026437, 122028883, 122032765, 122033521, 122038341, 122046110.
S-Adenosylmethioninamine + Putrescine <=> Spermidine. S-Adenosylmethioninamine + Putrescine <=> 5'-Methylthioadenosine + Spermidine (R01920, EC 2.5.1.16). Catalysed by spermidine synthase: 121980597, 121984508, 121991916, 121993106, 121995822, 121997084, 122010257, 122016491.
sn-Glycerol 3-phosphate <=> Glycerone phosphate. sn-Glycerol 3-phosphate + NAD+ <=> Glycerone phosphate + NADH + H+ (R00842, EC 1.1.1.8). Catalysed by glycerol-3-phosphate dehydrogenase (NAD+): 121969214, 121974329, 121981059, 121982184, 121984937, 121986068, 122008889, 122015455.
sn-Glycerol 3-phosphate <=> Glycerone phosphate. sn-Glycerol 3-phosphate + FAD <=> Glycerone phosphate + FADH2 (R00848, EC 1.1.5.3). Catalysed by glycerol-3-phosphate dehydrogenase: 122010105, 122016109.
sn-Glycerol 3-phosphate <=> 1-Acyl-sn-glycerol 3-phosphate. sn-Glycerol 3-phosphate + Acyl-CoA <=> 1-Acyl-sn-glycerol 3-phosphate + CoA (R00851, EC 2.3.1.15). Catalysed by glycerol-3-phosphate O-acyltransferase 3/4: 121969611, 122008439, 122015293, 122027726; glycerol-3-phosphate acyltransferase: 121972149, 121977168, 121979357, 121980363, 121982388, 121983249, 121983986, 121984268, 121986282, 121987804, 121987986, 121989011, 121991364, 121991689, 121994581, 121995577, 121998021, 121999322, 122000491, 122004034, 122004325, 122011074, 122011349, 122013708, 122019217, 122019305, 122020167, 122023453, 122031213, 122036056, 122038778, 122040259, 122040850, 122041827, 122042748, 122042804, 122043352, 122045362, 122046348, 122047321, 122047877, 122050355, 122051606.
sn-Glycerol 3-phosphate <=> 2-Acyl-sn-glycerol 3-phosphate. sn-Glycerol 3-phosphate + Acyl-CoA <=> 2-Acyl-sn-glycerol 3-phosphate + CoA (R06872, EC 2.3.1.198). Catalysed by glycerol-3-phosphate acyltransferase: 121972149, 121977168, 121979357, 121980363, 121982388, 121983249, 121983986, 121984268, 121986282, 121987804, 121987986, 121989011, 121991364, 121991689, 121994581, 121995577, 121998021, 121999322, 122000491, 122004034, 122004325, 122011074, 122011349, 122013708, 122019217, 122019305, 122020167, 122023453, 122031213, 122036056, 122038778, 122040259, 122040850, 122041827, 122042748, 122042804, 122043352, 122045362, 122046348, 122047321, 122047877, 122050355, 122051606.
D-Ribulose 5-phosphate <=> D-Xylulose 5-phosphate (R01529, EC 5.1.3.1). Catalysed by ribulose-phosphate 3-epimerase: 122019811, 122020663, 122023898, 122025521.
4-Hydroxy-3-polyprenylbenzoate <=> 3,4-Dihydroxy-5-polyprenylbenzoate. 4-Hydroxy-3-polyprenylbenzoate + 2 Reduced [2Fe-2S] ferredoxin + Oxygen + 2 H+ <=> 3,4-Dihydroxy-5-polyprenylbenzoate + 2 Oxidized [2Fe-2S] ferredoxin + H2O (R08770, EC 1.14.15.45). Catalysed by 4-hydroxy-3-polyprenylbenzoate 5-hydroxylase / 2-methoxy-6-polyprenylphenol 4-hydroxylase: 122010401, 122016950.
3,4-Dihydroxy-5-polyprenylbenzoate <=> 3-Methoxy-4-hydroxy-5-polyprenylbenzoate. 3,4-Dihydroxy-5-polyprenylbenzoate + S-Adenosyl-L-methionine <=> 3-Methoxy-4-hydroxy-5-polyprenylbenzoate + S-Adenosyl-L-homocysteine (R08771, EC 2.1.1.114). Catalysed by polyprenyldihydroxybenzoate methyltransferase / 3-demethylubiquinol 3-O-methyltransferase: 122019877, 122024779.
3-Methoxy-4-hydroxy-5-polyprenylbenzoate <=> 2-Polyprenyl-6-methoxyphenol. 3-Methoxy-4-hydroxy-5-polyprenylbenzoate <=> 2-Polyprenyl-6-methoxyphenol + CO2 (R08772, EC 4.1.1.130). Catalysed by 4-hydroxy-3-methoxy-5-polyprenylbenzoate decarboxylase: 122001780, 122042212, 122046742.
2-Polyprenyl-6-methoxyphenol <=> 2-Polyprenyl-6-methoxy-1,4-benzoquinone. 2-Polyprenyl-6-methoxyphenol + Oxygen <=> 2-Polyprenyl-6-methoxy-1,4-benzoquinone + H2O (R08773, EC 1.14.13.-). Catalysed by 4-hydroxy-3-polyprenylbenzoate 5-hydroxylase / 2-methoxy-6-polyprenylphenol 4-hydroxylase: 122010401, 122016950.
2-Polyprenyl-6-methoxy-1,4-benzoquinone <=> 2-Polyprenyl-3-methyl-6-methoxy-1,4-benzoquinone. 2-Polyprenyl-6-methoxy-1,4-benzoquinone + S-Adenosyl-L-methionine <=> 2-Polyprenyl-3-methyl-6-methoxy-1,4-benzoquinone + S-Adenosyl-L-homocysteine (R08774). Catalysed by 2-methoxy-6-polyprenyl-1,4-benzoquinol methylase: 121991294, 122038932, 122042903, 122047423.
2-Polyprenyl-3-methyl-5-hydroxy-6-methoxy-1,4-benzoquinone <=> Ubiquinone. 2-Polyprenyl-3-methyl-5-hydroxy-6-methoxy-1,4-benzoquinone + S-Adenosyl-L-methionine <=> Ubiquinone + S-Adenosyl-L-homocysteine (R08781, EC 2.1.1.64). Catalysed by polyprenyldihydroxybenzoate methyltransferase / 3-demethylubiquinol 3-O-methyltransferase: 122019877, 122024779.
D-Fructose 6-phosphate <=> D-Fructose 1,6-bisphosphate. ATP + D-Fructose 6-phosphate <=> ADP + D-Fructose 1,6-bisphosphate (R00756, EC 2.7.1.11). Catalysed by 6-phosphofructokinase 1: 121986238, 121987957, 122000760, 122001706, 122005048, 122005998, 122012746, 122012752, 122015569, 122019661, 122023406, 122027597, 122030125, 122036977, 122038554, 122040727, 122045260, 122051392, 122055695.
D-Fructose 1,6-bisphosphate <=> Glycerone phosphate + D-Glyceraldehyde 3-phosphate (R01068, EC 4.1.2.13). Catalysed by fructose-bisphosphate aldolase, class I: 121971454, 121972371, 121980869, 121982011, 121984745, 121985882, 122010243, 122011105, 122014016, 122020478, 122023892, 122037821, 122040980, 122041348, 122044000, 122045488, 122045849, 122046990, 122051090, 122051338, 122055951.
D-Glyceraldehyde 3-phosphate <=> Glycerone phosphate (R01015, EC 5.3.1.1). Catalysed by triosephosphate isomerase (TIM): 121982008, 122002526, 122005463, 122006777, 122015755, 122017101, 122026418, 122028850, 122038144, 122047390.

Name of this pathway: Biosynthesis of secondary metabolites - Zingiber officinale (ginger)
KEGG pathway zof01110
